Path2Models BMID000000141717: Lipoic acid metabolism
Organism: Flavobacterium branchiophilum (strain FL-15)
4 reactions and 2 genes.
The model assigns no subsystems; reactions are grouped by the KEGG pathway of their KEGG reaction, so a group may be only a fragment of its pathway. Arrows are two-way because the pipeline did not curate directions.

1. protein N6-(octanoyl)lysine:sulfur sulfurtransferase (MNXR60506_i), EC 2.8.1.8
   2 5'-deoxyadenosine + 2 L-methionine zwitterion + a [lipoyl-carrier protein] N6-lipoyl-L-lysine <-> 2 S-adenosyl-L-methionine + Protein N6-(octanoyl)lysine + 2 a sulfur acceptor  (intracellular)
   Genes: FBFL15_2149

2. octanoyl-[acp]:protein N6-octanoyltransferase (MNXR48828_i), EC 2.3.1.181
   apoprotein + octanoyl-[acyl-carrier protein] <-> Protein N6-(octanoyl)lysine + holo-[acyl-carrier protein]  (intracellular)
   Genes: FBFL15_2419

3. lipoyl-[acp]:protein N6-lipoyltransferase (MNXR60508_i), EC 2.3.1.181
   holo-[acyl-carrier protein] + a [lipoyl-carrier protein] N6-lipoyl-L-lysine <-> Lipoyl-[acp] + apoprotein  (intracellular)
   Genes: FBFL15_2419

4. octanoyl-[acp]:sulfur sulfurtransferase (MNXR60507_i), EC 2.8.1.8
   2 5'-deoxyadenosine + 2 L-methionine zwitterion + Lipoyl-[acp] <-> 2 S-adenosyl-L-methionine + 2 a sulfur acceptor + octanoyl-[acyl-carrier protein]  (intracellular)
   Genes: FBFL15_2149

Genes: FBFL15_2149, FBFL15_2419